genome-scale metabolic model for Pseudomonas aeruginosa PAO1 (medeirosfilho1/Integration-paeruginosa): Fatty acid degradation (part 6 of 17)
Organism: Pseudomonas aeruginosa PAO1
87 reactions and 54 genes.

76. 13-Methyltetradecanoyl-CoA degradation via beta oxidation
   5 H2O + 5 NAD + 5 CoA + 5 FAD + 13-Methyltetradecanoyl-CoA -> 5 NADH + 5 Acetyl-CoA + 5 H+ + 5 FADH2 + Isovaleryl-CoA  (cytosol)
   Genes: (PA0879 and PA1737 and PA2940) or (PA0879 and PA1737 and foaB [PA3013]) or (PA0879 and PA1737 and PA3454) or (PA0879 and PA2940 and faoA [PA3014]) or (PA0879 and foaB [PA3013] and faoA [PA3014]) or (PA0879 and faoA [PA3014] and PA3454) or (PA1187 and PA1737 and PA2940) or (PA1187 and PA1737 and foaB [PA3013]) or (PA1187 and PA1737 and PA3454) or (PA1187 and PA2940 and faoA [PA3014]) or (PA1187 and foaB [PA3013] and faoA [PA3014]) or (PA1187 and faoA [PA3014] and PA3454) or (PA1535 and PA1737 and PA2940) or (PA1535 and PA1737 and foaB [PA3013]) or (PA1535 and PA1737 and PA3454) or (PA1535 and PA2940 and faoA [PA3014]) or (PA1535 and foaB [PA3013] and faoA [PA3014]) or (PA1535 and faoA [PA3014] and PA3454) or (PA1737 and PA2550 and PA2940) or (PA1737 and PA2550 and foaB [PA3013]) or (PA1737 and PA2550 and PA3454) or (PA1737 and PA2815 and PA2940) or (PA1737 and PA2815 and foaB [PA3013]) or (PA1737 and PA2815 and PA3454) or (PA1737 and PA2940 and PA4435) or (PA1737 and PA2940 and PA4994) or (PA1737 and foaB [PA3013] and PA4435) or (PA1737 and foaB [PA3013] and PA4994) or (PA1737 and PA3454 and PA4435) or (PA1737 and PA3454 and PA4994) or (PA2550 and PA2940 and faoA [PA3014]) or (PA2550 and foaB [PA3013] and faoA [PA3014]) or (PA2550 and faoA [PA3014] and PA3454) or (PA2815 and PA2940 and faoA [PA3014]) or (PA2815 and foaB [PA3013] and faoA [PA3014]) or (PA2815 and faoA [PA3014] and PA3454) or (PA2940 and faoA [PA3014] and PA4435) or (PA2940 and faoA [PA3014] and PA4994) or (foaB [PA3013] and faoA [PA3014] and PA4435) or (foaB [PA3013] and faoA [PA3014] and PA4994) or (faoA [PA3014] and PA3454 and PA4435) or (faoA [PA3014] and PA3454 and PA4994) or PA0744 and (PA0879 and PA1737 and PA2940) or PA0744 and (PA0879 and PA1737 and foaB [PA3013]) or PA0744 and (PA0879 and PA1737 and PA3454) or PA0744 and (PA0879 and PA2940 and faoA [PA3014]) or (PA0744 and PA0879 and PA2940 and PA5188) or PA0744 and (PA0879 and foaB [PA3013] and faoA [PA3014]) or (PA0744 and PA0879 and foaB [PA3013] and PA5188) or PA0744 and (PA0879 and faoA [PA3014] and PA3454) or (PA0744 and PA0879 and PA3454 and PA5188) or PA0744 and (PA1187 and PA1737 and PA2940) or PA0744 and (PA1187 and PA1737 and foaB [PA3013]) or PA0744 and (PA1187 and PA1737 and PA3454) or PA0744 and (PA1187 and PA2940 and faoA [PA3014]) or (PA0744 and PA1187 and PA2940 and PA5188) or PA0744 and (PA1187 and foaB [PA3013] and faoA [PA3014]) or (PA0744 and PA1187 and foaB [PA3013] and PA5188) or PA0744 and (PA1187 and faoA [PA3014] and PA3454) or (PA0744 and PA1187 and PA3454 and PA5188) or PA0744 and (PA1535 and PA1737 and PA2940) or PA0744 and (PA1535 and PA1737 and foaB [PA3013]) or PA0744 and (PA1535 and PA1737 and PA3454) or PA0744 and (PA1535 and PA2940 and faoA [PA3014]) or (PA0744 and PA1535 and PA2940 and PA5188) or PA0744 and (PA1535 and foaB [PA3013] and faoA [PA3014]) or (PA0744 and PA1535 and foaB [PA3013] and PA5188) or PA0744 and (PA1535 and faoA [PA3014] and PA3454) or (PA0744 and PA1535 and PA3454 and PA5188) or PA0744 and (PA1737 and PA2550 and PA2940) or PA0744 and (PA1737 and PA2550 and foaB [PA3013]) or PA0744 and (PA1737 and PA2550 and PA3454) or PA0744 and (PA1737 and PA2815 and PA2940) or PA0744 and (PA1737 and PA2815 and foaB [PA3013]) or PA0744 and (PA1737 and PA2815 and PA3454) or PA0744 and (PA1737 and PA2940 and PA4435) or PA0744 and (PA1737 and PA2940 and PA4994) or PA0744 and (PA1737 and foaB [PA3013] and PA4435) or PA0744 and (PA1737 and foaB [PA3013] and PA4994) or PA0744 and (PA1737 and PA3454 and PA4435) or PA0744 and (PA1737 and PA3454 and PA4994) or PA0744 and (PA2550 and PA2940 and faoA [PA3014]) or (PA0744 and PA2550 and PA2940 and PA5188) or PA0744 and (PA2550 and foaB [PA3013] and faoA [PA3014]) or (PA0744 and PA2550 and foaB [PA3013] and PA5188) or PA0744 and (PA2550 and faoA [PA3014] and PA3454) or (PA0744 and PA2550 and PA3454 and PA5188) or PA0744 and (PA2815 and PA2940 and faoA [PA3014]) or (PA0744 and PA2815 and PA2940 and PA5188) or PA0744 and (PA2815 and foaB [PA3013] and faoA [PA3014]) or (PA0744 and PA2815 and foaB [PA3013] and PA5188) or PA0744 and (PA2815 and faoA [PA3014] and PA3454) or (PA0744 and PA2815 and PA3454 and PA5188) or PA0744 and (PA2940 and faoA [PA3014] and PA4435) or PA0744 and (PA2940 and faoA [PA3014] and PA4994) or (PA0744 and PA2940 and PA4435 and PA5188) or (PA0744 and PA2940 and PA4994 and PA5188) or PA0744 and (foaB [PA3013] and faoA [PA3014] and PA4435) or PA0744 and (foaB [PA3013] and faoA [PA3014] and PA4994) or (PA0744 and foaB [PA3013] and PA4435 and PA5188) or (PA0744 and foaB [PA3013] and PA4994 and PA5188) or PA0744 and (faoA [PA3014] and PA3454 and PA4435) or PA0744 and (faoA [PA3014] and PA3454 and PA4994) or (PA0744 and PA3454 and PA4435 and PA5188) or (PA0744 and PA3454 and PA4994 and PA5188) or PA0745 and (PA0879 and PA1737 and PA2940) or PA0745 and (PA0879 and PA1737 and foaB [PA3013]) or PA0745 and (PA0879 and PA1737 and PA3454) or PA0745 and (PA0879 and PA2940 and faoA [PA3014]) or (PA0745 and PA0879 and PA2940 and PA5188) or PA0745 and (PA0879 and foaB [PA3013] and faoA [PA3014]) or (PA0745 and PA0879 and foaB [PA3013] and PA5188) or PA0745 and (PA0879 and faoA [PA3014] and PA3454) or (PA0745 and PA0879 and PA3454 and PA5188) or PA0745 and (PA1187 and PA1737 and PA2940) or PA0745 and (PA1187 and PA1737 and foaB [PA3013]) or PA0745 and (PA1187 and PA1737 and PA3454) or PA0745 and (PA1187 and PA2940 and faoA [PA3014]) or (PA0745 and PA1187 and PA2940 and PA5188) or PA0745 and (PA1187 and foaB [PA3013] and faoA [PA3014]) or (PA0745 and PA1187 and foaB [PA3013] and PA5188) or PA0745 and (PA1187 and faoA [PA3014] and PA3454) or (PA0745 and PA1187 and PA3454 and PA5188) or PA0745 and (PA1535 and PA1737 and PA2940) or PA0745 and (PA1535 and PA1737 and foaB [PA3013]) or PA0745 and (PA1535 and PA1737 and PA3454) or PA0745 and (PA1535 and PA2940 and faoA [PA3014]) or (PA0745 and PA1535 and PA2940 and PA5188) or PA0745 and (PA1535 and foaB [PA3013] and faoA [PA3014]) or (PA0745 and PA1535 and foaB [PA3013] and PA5188) or PA0745 and (PA1535 and faoA [PA3014] and PA3454) or (PA0745 and PA1535 and PA3454 and PA5188) or PA0745 and (PA1737 and PA2550 and PA2940) or PA0745 and (PA1737 and PA2550 and foaB [PA3013]) or PA0745 and (PA1737 and PA2550 and PA3454) or PA0745 and (PA1737 and PA2815 and PA2940) or PA0745 and (PA1737 and PA2815 and foaB [PA3013]) or PA0745 and (PA1737 and PA2815 and PA3454) or PA0745 and (PA1737 and PA2940 and PA4435) or PA0745 and (PA1737 and PA2940 and PA4994) or PA0745 and (PA1737 and foaB [PA3013] and PA4435) or PA0745 and (PA1737 and foaB [PA3013] and PA4994) or PA0745 and (PA1737 and PA3454 and PA4435) or PA0745 and (PA1737 and PA3454 and PA4994) or PA0745 and (PA2550 and PA2940 and faoA [PA3014]) or (PA0745 and PA2550 and PA2940 and PA5188) or PA0745 and (PA2550 and foaB [PA3013] and faoA [PA3014]) or (PA0745 and PA2550 and foaB [PA3013] and PA5188) or PA0745 and (PA2550 and faoA [PA3014] and PA3454) or (PA0745 and PA2550 and PA3454 and PA5188) or PA0745 and (PA2815 and PA2940 and faoA [PA3014]) or (PA0745 and PA2815 and PA2940 and PA5188) or PA0745 and (PA2815 and foaB [PA3013] and faoA [PA3014]) or (PA0745 and PA2815 and foaB [PA3013] and PA5188) or PA0745 and (PA2815 and faoA [PA3014] and PA3454) or (PA0745 and PA2815 and PA3454 and PA5188) or PA0745 and (PA2940 and faoA [PA3014] and PA4435) or PA0745 and (PA2940 and faoA [PA3014] and PA4994) or (PA0745 and PA2940 and PA4435 and PA5188) or (PA0745 and PA2940 and PA4994 and PA5188) or PA0745 and (foaB [PA3013] and faoA [PA3014] and PA4435) or PA0745 and (foaB [PA3013] and faoA [PA3014] and PA4994) or (PA0745 and foaB [PA3013] and PA4435 and PA5188) or (PA0745 and foaB [PA3013] and PA4994 and PA5188) or PA0745 and (faoA [PA3014] and PA3454 and PA4435) or PA0745 and (faoA [PA3014] and PA3454 and PA4994) or (PA0745 and PA3454 and PA4435 and PA5188) or (PA0745 and PA3454 and PA4994 and PA5188) or (PA0879 and PA1021 and PA1737 and PA2940) or (PA0879 and PA1021 and PA1737 and foaB [PA3013]) or (PA0879 and PA1021 and PA1737 and PA3454) or (PA0879 and PA1021 and PA2940 and faoA [PA3014]) or (PA0879 and PA1021 and PA2940 and PA5188) or (PA0879 and PA1021 and foaB [PA3013] and faoA [PA3014]) or (PA0879 and PA1021 and foaB [PA3013] and PA5188) or (PA0879 and PA1021 and faoA [PA3014] and PA3454) or (PA0879 and PA1021 and PA3454 and PA5188) or (PA0879 and PA1240 and PA1737 and PA2940) or (PA0879 and PA1240 and PA1737 and foaB [PA3013]) or (PA0879 and PA1240 and PA1737 and PA3454) or (PA0879 and PA1240 and PA2940 and faoA [PA3014]) or (PA0879 and PA1240 and PA2940 and PA5188) or (PA0879 and PA1240 and foaB [PA3013] and faoA [PA3014]) or (PA0879 and PA1240 and foaB [PA3013] and PA5188) or (PA0879 and PA1240 and faoA [PA3014] and PA3454) or (PA0879 and PA1240 and PA3454 and PA5188) or (PA0879 and PA1629 and PA1737 and PA2940) or (PA0879 and PA1629 and PA1737 and foaB [PA3013]) or (PA0879 and PA1629 and PA1737 and PA3454) or (PA0879 and PA1629 and PA2940 and faoA [PA3014]) or (PA0879 and PA1629 and PA2940 and PA5188) or (PA0879 and PA1629 and foaB [PA3013] and faoA [PA3014]) or (PA0879 and PA1629 and foaB [PA3013] and PA5188) or (PA0879 and PA1629 and faoA [PA3014] and PA3454) or (PA0879 and PA1629 and PA3454 and PA5188) or (PA0879 and PA1737 and PA1748 and PA2940) or (PA0879 and PA1737 and PA1748 and foaB [PA3013]) or (PA0879 and PA1737 and PA1748 and PA3454) or (PA0879 and PA1737 and PA1821 and PA2940) or (PA0879 and PA1737 and PA1821 and foaB [PA3013]) or (PA0879 and PA1737 and PA1821 and PA3454) or (PA0879 and PA1737 and PA2767 and PA2940) or (PA0879 and PA1737 and PA2767 and foaB [PA3013]) or (PA0879 and PA1737 and PA2767 and PA3454) or (PA0879 and PA1737 and PA2841 and PA2940) or (PA0879 and PA1737 and PA2841 and foaB [PA3013]) or (PA0879 and PA1737 and PA2841 and PA3454) or (PA0879 and PA1737 and PA2940) and faoA [PA3014] or (PA0879 and PA1737 and PA2940) and PA3426 or (PA0879 and PA1737 and PA2940) and PA4330 or (PA0879 and PA1737 and PA2940) and PA5188 or (PA0879 and PA1737 and foaB [PA3013]) and faoA [PA3014] or (PA0879 and PA1737 and foaB [PA3013]) and PA3426 or (PA0879 and PA1737 and foaB [PA3013]) and PA4330 or (PA0879 and PA1737 and foaB [PA3013]) and PA5188 or (PA0879 and PA1737 and faoA [PA3014] and PA3454) or (PA0879 and PA1737 and PA3426 and PA3454) or (PA0879 and PA1737 and PA3454) and PA4330 or (PA0879 and PA1737 and PA3454) and PA5188 or (PA0879 and PA1748 and PA2940 and faoA [PA3014]) or (PA0879 and PA1748 and PA2940 and PA5188) or (PA0879 and PA1748 and foaB [PA3013] and faoA [PA3014]) or (PA0879 and PA1748 and foaB [PA3013] and PA5188) or (PA0879 and PA1748 and faoA [PA3014] and PA3454) or (PA0879 and PA1748 and PA3454 and PA5188) or (PA0879 and PA1821 and PA2940 and faoA [PA3014]) or (PA0879 and PA1821 and PA2940 and PA5188) or (PA0879 and PA1821 and foaB [PA3013] and faoA [PA3014]) or (PA0879 and PA1821 and foaB [PA3013] and PA5188) or (PA0879 and PA1821 and faoA [PA3014] and PA3454) or (PA0879 and PA1821 and PA3454 and PA5188) or (PA0879 and PA2767 and PA2940 and faoA [PA3014]) or (PA0879 and PA2767 and PA2940 and PA5188) or (PA0879 and PA2767 and foaB [PA3013] and faoA [PA3014]) or (PA0879 and PA2767 and foaB [PA3013] and PA5188) or (PA0879 and PA2767 and faoA [PA3014] and PA3454) or (PA0879 and PA2767 and PA3454 and PA5188) or (PA0879 and PA2841 and PA2940 and faoA [PA3014]) or (PA0879 and PA2841 and PA2940 and PA5188) or (PA0879 and PA2841 and foaB [PA3013] and faoA [PA3014]) or (PA0879 and PA2841 and foaB [PA3013] and PA5188) or (PA0879 and PA2841 and faoA [PA3014] and PA3454) or (PA0879 and PA2841 and PA3454 and PA5188) or (PA0879 and PA2940 and faoA [PA3014]) and PA3426 or (PA0879 and PA2940 and faoA [PA3014]) and PA4330 or (PA0879 and PA2940 and faoA [PA3014]) and PA5188 or (PA0879 and PA2940 and PA3426 and PA5188) or (PA0879 and PA2940 and PA4330 and PA5188) or (PA0879 and foaB [PA3013] and faoA [PA3014]) and PA3426 or (PA0879 and foaB [PA3013] and faoA [PA3014]) and PA4330 or (PA0879 and foaB [PA3013] and faoA [PA3014]) and PA5188 or (PA0879 and foaB [PA3013] and PA3426 and PA5188) or (PA0879 and foaB [PA3013] and PA4330 and PA5188) or (PA0879 and faoA [PA3014] and PA3426 and PA3454) or (PA0879 and faoA [PA3014] and PA3454) and PA4330 or (PA0879 and faoA [PA3014] and PA3454) and PA5188 or (PA0879 and PA3426 and PA3454 and PA5188) or (PA0879 and PA3454 and PA4330 and PA5188) or PA1021 and (PA1187 and PA1737 and PA2940) or PA1021 and (PA1187 and PA1737 and foaB [PA3013]) or PA1021 and (PA1187 and PA1737 and PA3454) or PA1021 and (PA1187 and PA2940 and faoA [PA3014]) or (PA1021 and PA1187 and PA2940 and PA5188) or PA1021 and (PA1187 and foaB [PA3013] and faoA [PA3014]) or (PA1021 and PA1187 and foaB [PA3013] and PA5188) or PA1021 and (PA1187 and faoA [PA3014] and PA3454) or (PA1021 and PA1187 and PA3454 and PA5188) or PA1021 and (PA1535 and PA1737 and PA2940) or PA1021 and (PA1535 and PA1737 and foaB [PA3013]) or PA1021 and (PA1535 and PA1737 and PA3454) or PA1021 and (PA1535 and PA2940 and faoA [PA3014]) or (PA1021 and PA1535 and PA2940 and PA5188) or PA1021 and (PA1535 and foaB [PA3013] and faoA [PA3014]) or (PA1021 and PA1535 and foaB [PA3013] and PA5188) or PA1021 and (PA1535 and faoA [PA3014] and PA3454) or (PA1021 and PA1535 and PA3454 and PA5188) or PA1021 and (PA1737 and PA2550 and PA2940) or PA1021 and (PA1737 and PA2550 and foaB [PA3013]) or PA1021 and (PA1737 and PA2550 and PA3454) or PA1021 and (PA1737 and PA2815 and PA2940) or PA1021 and (PA1737 and PA2815 and foaB [PA3013]) or PA1021 and (PA1737 and PA2815 and PA3454) or PA1021 and (PA1737 and PA2940 and PA4435) or PA1021 and (PA1737 and PA2940 and PA4994) or PA1021 and (PA1737 and foaB [PA3013] and PA4435) or PA1021 and (PA1737 and foaB [PA3013] and PA4994) or PA1021 and (PA1737 and PA3454 and PA4435) or PA1021 and (PA1737 and PA3454 and PA4994) or PA1021 and (PA2550 and PA2940 and faoA [PA3014]) or (PA1021 and PA2550 and PA2940 and PA5188) or PA1021 and (PA2550 and foaB [PA3013] and faoA [PA3014]) or (PA1021 and PA2550 and foaB [PA3013] and PA5188) or PA1021 and (PA2550 and faoA [PA3014] and PA3454) or (PA1021 and PA2550 and PA3454 and PA5188) or PA1021 and (PA2815 and PA2940 and faoA [PA3014]) or (PA1021 and PA2815 and PA2940 and PA5188) or PA1021 and (PA2815 and foaB [PA3013] and faoA [PA3014]) or (PA1021 and PA2815 and foaB [PA3013] and PA5188) or PA1021 and (PA2815 and faoA [PA3014] and PA3454) or (PA1021 and PA2815 and PA3454 and PA5188) or PA1021 and (PA2940 and faoA [PA3014] and PA4435) or PA1021 and (PA2940 and faoA [PA3014] and PA4994) or (PA1021 and PA2940 and PA4435 and PA5188) or (PA1021 and PA2940 and PA4994 and PA5188) or PA1021 and (foaB [PA3013] and faoA [PA3014] and PA4435) or PA1021 and (foaB [PA3013] and faoA [PA3014] and PA4994) or (PA1021 and foaB [PA3013] and PA4435 and PA5188) or (PA1021 and foaB [PA3013] and PA4994 and PA5188) or PA1021 and (faoA [PA3014] and PA3454 and PA4435) or PA1021 and (faoA [PA3014] and PA3454 and PA4994) or (PA1021 and PA3454 and PA4435 and PA5188) or (PA1021 and PA3454 and PA4994 and PA5188) or (PA1187 and PA1240 and PA1737 and PA2940) or (PA1187 and PA1240 and PA1737 and foaB [PA3013]) or (PA1187 and PA1240 and PA1737 and PA3454) or (PA1187 and PA1240 and PA2940 and faoA [PA3014]) or (PA1187 and PA1240 and PA2940 and PA5188) or (PA1187 and PA1240 and foaB [PA3013] and faoA [PA3014]) or (PA1187 and PA1240 and foaB [PA3013] and PA5188) or (PA1187 and PA1240 and faoA [PA3014] and PA3454) or (PA1187 and PA1240 and PA3454 and PA5188) or (PA1187 and PA1629 and PA1737 and PA2940) or (PA1187 and PA1629 and PA1737 and foaB [PA3013]) or (PA1187 and PA1629 and PA1737 and PA3454) or (PA1187 and PA1629 and PA2940 and faoA [PA3014]) or (PA1187 and PA1629 and PA2940 and PA5188) or (PA1187 and PA1629 and foaB [PA3013] and faoA [PA3014]) or (PA1187 and PA1629 and foaB [PA3013] and PA5188) or (PA1187 and PA1629 and faoA [PA3014] and PA3454) or (PA1187 and PA1629 and PA3454 and PA5188) or (PA1187 and PA1737 and PA1748 and PA2940) or (PA1187 and PA1737 and PA1748 and foaB [PA3013]) or (PA1187 and PA1737 and PA1748 and PA3454) or (PA1187 and PA1737 and PA1821 and PA2940) or (PA1187 and PA1737 and PA1821 and foaB [PA3013]) or (PA1187 and PA1737 and PA1821 and PA3454) or (PA1187 and PA1737 and PA2767 and PA2940) or (PA1187 and PA1737 and PA2767 and foaB [PA3013]) or (PA1187 and PA1737 and PA2767 and PA3454) or (PA1187 and PA1737 and PA2841 and PA2940) or (PA1187 and PA1737 and PA2841 and foaB [PA3013]) or (PA1187 and PA1737 and PA2841 and PA3454) or (PA1187 and PA1737 and PA2940) and faoA [PA3014] or (PA1187 and PA1737 and PA2940) and PA3426 or (PA1187 and PA1737 and PA2940) and PA4330 or (PA1187 and PA1737 and PA2940) and PA5188 or (PA1187 and PA1737 and foaB [PA3013]) and faoA [PA3014] or (PA1187 and PA1737 and foaB [PA3013]) and PA3426 or (PA1187 and PA1737 and foaB [PA3013]) and PA4330 or (PA1187 and PA1737 and foaB [PA3013]) and PA5188 or (PA1187 and PA1737 and faoA [PA3014] and PA3454) or (PA1187 and PA1737 and PA3426 and PA3454) or (PA1187 and PA1737 and PA3454) and PA4330 or (PA1187 and PA1737 and PA3454) and PA5188 or (PA1187 and PA1748 and PA2940 and faoA [PA3014]) or (PA1187 and PA1748 and PA2940 and PA5188) or (PA1187 and PA1748 and foaB [PA3013] and faoA [PA3014]) or (PA1187 and PA1748 and foaB [PA3013] and PA5188) or (PA1187 and PA1748 and faoA [PA3014] and PA3454) or (PA1187 and PA1748 and PA3454 and PA5188) or (PA1187 and PA1821 and PA2940 and faoA [PA3014]) or (PA1187 and PA1821 and PA2940 and PA5188) or (PA1187 and PA1821 and foaB [PA3013] and faoA [PA3014]) or (PA1187 and PA1821 and foaB [PA3013] and PA5188) or (PA1187 and PA1821 and faoA [PA3014] and PA3454) or (PA1187 and PA1821 and PA3454 and PA5188) or (PA1187 and PA2767 and PA2940 and faoA [PA3014]) or (PA1187 and PA2767 and PA2940 and PA5188) or (PA1187 and PA2767 and foaB [PA3013] and faoA [PA3014]) or (PA1187 and PA2767 and foaB [PA3013] and PA5188) or (PA1187 and PA2767 and faoA [PA3014] and PA3454) or (PA1187 and PA2767 and PA3454 and PA5188) or (PA1187 and PA2841 and PA2940 and faoA [PA3014]) or (PA1187 and PA2841 and PA2940 and PA5188) or (PA1187 and PA2841 and foaB [PA3013] and faoA [PA3014]) or (PA1187 and PA2841 and foaB [PA3013] and PA5188) or (PA1187 and PA2841 and faoA [PA3014] and PA3454) or (PA1187 and PA2841 and PA3454 and PA5188) or (PA1187 and PA2940 and faoA [PA3014]) and PA3426 or (PA1187 and PA2940 and faoA [PA3014]) and PA4330 or (PA1187 and PA2940 and faoA [PA3014]) and PA5188 or (PA1187 and PA2940 and PA3426 and PA5188) or (PA1187 and PA2940 and PA4330 and PA5188) or (PA1187 and foaB [PA3013] and faoA [PA3014]) and PA3426 or (PA1187 and foaB [PA3013] and faoA [PA3014]) and PA4330 or (PA1187 and foaB [PA3013] and faoA [PA3014]) and PA5188 or (PA1187 and foaB [PA3013] and PA3426 and PA5188) or (PA1187 and foaB [PA3013] and PA4330 and PA5188) or (PA1187 and faoA [PA3014] and PA3426 and PA3454) or (PA1187 and faoA [PA3014] and PA3454) and PA4330 or (PA1187 and faoA [PA3014] and PA3454) and PA5188 or (PA1187 and PA3426 and PA3454 and PA5188) or (PA1187 and PA3454 and PA4330 and PA5188) or PA1240 and (PA1535 and PA1737 and PA2940) or PA1240 and (PA1535 and PA1737 and foaB [PA3013]) or PA1240 and (PA1535 and PA1737 and PA3454) or PA1240 and (PA1535 and PA2940 and faoA [PA3014]) or (PA1240 and PA1535 and PA2940 and PA5188) or PA1240 and (PA1535 and foaB [PA3013] and faoA [PA3014]) or (PA1240 and PA1535 and foaB [PA3013] and PA5188) or PA1240 and (PA1535 and faoA [PA3014] and PA3454) or (PA1240 and PA1535 and PA3454 and PA5188) or PA1240 and (PA1737 and PA2550 and PA2940) or PA1240 and (PA1737 and PA2550 and foaB [PA3013]) or PA1240 and (PA1737 and PA2550 and PA3454) or PA1240 and (PA1737 and PA2815 and PA2940) or PA1240 and (PA1737 and PA2815 and foaB [PA3013]) or PA1240 and (PA1737 and PA2815 and PA3454) or PA1240 and (PA1737 and PA2940 and PA4435) or PA1240 and (PA1737 and PA2940 and PA4994) or PA1240 and (PA1737 and foaB [PA3013] and PA4435) or PA1240 and (PA1737 and foaB [PA3013] and PA4994) or PA1240 and (PA1737 and PA3454 and PA4435) or PA1240 and (PA1737 and PA3454 and PA4994) or PA1240 and (PA2550 and PA2940 and faoA [PA3014]) or (PA1240 and PA2550 and PA2940 and PA5188) or PA1240 and (PA2550 and foaB [PA3013] and faoA [PA3014]) or (PA1240 and PA2550 and foaB [PA3013] and PA5188) or PA1240 and (PA2550 and faoA [PA3014] and PA3454) or (PA1240 and PA2550 and PA3454 and PA5188) or PA1240 and (PA2815 and PA2940 and faoA [PA3014]) or (PA1240 and PA2815 and PA2940 and PA5188) or PA1240 and (PA2815 and foaB [PA3013] and faoA [PA3014]) or (PA1240 and PA2815 and foaB [PA3013] and PA5188) or PA1240 and (PA2815 and faoA [PA3014] and PA3454) or (PA1240 and PA2815 and PA3454 and PA5188) or PA1240 and (PA2940 and faoA [PA3014] and PA4435) or PA1240 and (PA2940 and faoA [PA3014] and PA4994) or (PA1240 and PA2940 and PA4435 and PA5188) or (PA1240 and PA2940 and PA4994 and PA5188) or PA1240 and (foaB [PA3013] and faoA [PA3014] and PA4435) or PA1240 and (foaB [PA3013] and faoA [PA3014] and PA4994) or (PA1240 and foaB [PA3013] and PA4435 and PA5188) or (PA1240 and foaB [PA3013] and PA4994 and PA5188) or PA1240 and (faoA [PA3014] and PA3454 and PA4435) or PA1240 and (faoA [PA3014] and PA3454 and PA4994) or (PA1240 and PA3454 and PA4435 and PA5188) or (PA1240 and PA3454 and PA4994 and PA5188) or (PA1535 and PA1629 and PA1737 and PA2940) or (PA1535 and PA1629 and PA1737 and foaB [PA3013]) or (PA1535 and PA1629 and PA1737 and PA3454) or (PA1535 and PA1629 and PA2940 and faoA [PA3014]) or (PA1535 and PA1629 and PA2940 and PA5188) or (PA1535 and PA1629 and foaB [PA3013] and faoA [PA3014]) or (PA1535 and PA1629 and foaB [PA3013] and PA5188) or (PA1535 and PA1629 and faoA [PA3014] and PA3454) or (PA1535 and PA1629 and PA3454 and PA5188) or (PA1535 and PA1737 and PA1748 and PA2940) or (PA1535 and PA1737 and PA1748 and foaB [PA3013]) or (PA1535 and PA1737 and PA1748 and PA3454) or (PA1535 and PA1737 and PA1821 and PA2940) or (PA1535 and PA1737 and PA1821 and foaB [PA3013]) or (PA1535 and PA1737 and PA1821 and PA3454) or (PA1535 and PA1737 and PA2767 and PA2940) or (PA1535 and PA1737 and PA2767 and foaB [PA3013]) or (PA1535 and PA1737 and PA2767 and PA3454) or (PA1535 and PA1737 and PA2841 and PA2940) or (PA1535 and PA1737 and PA2841 and foaB [PA3013]) or (PA1535 and PA1737 and PA2841 and PA3454) or (PA1535 and PA1737 and PA2940) and faoA [PA3014] or (PA1535 and PA1737 and PA2940) and PA3426 or (PA1535 and PA1737 and PA2940) and PA4330 or (PA1535 and PA1737 and PA2940) and PA5188 or (PA1535 and PA1737 and foaB [PA3013]) and faoA [PA3014] or (PA1535 and PA1737 and foaB [PA3013]) and PA3426 or (PA1535 and PA1737 and foaB [PA3013]) and PA4330 or (PA1535 and PA1737 and foaB [PA3013]) and PA5188 or (PA1535 and PA1737 and faoA [PA3014] and PA3454) or (PA1535 and PA1737 and PA3426 and PA3454) or (PA1535 and PA1737 and PA3454) and PA4330 or (PA1535 and PA1737 and PA3454) and PA5188 or (PA1535 and PA1748 and PA2940 and faoA [PA3014]) or (PA1535 and PA1748 and PA2940 and PA5188) or (PA1535 and PA1748 and foaB [PA3013] and faoA [PA3014]) or (PA1535 and PA1748 and foaB [PA3013] and PA5188) or (PA1535 and PA1748 and faoA [PA3014] and PA3454) or (PA1535 and PA1748 and PA3454 and PA5188) or (PA1535 and PA1821 and PA2940 and faoA [PA3014]) or (PA1535 and PA1821 and PA2940 and PA5188) or (PA1535 and PA1821 and foaB [PA3013] and faoA [PA3014]) or (PA1535 and PA1821 and foaB [PA3013] and PA5188) or (PA1535 and PA1821 and faoA [PA3014] and PA3454) or (PA1535 and PA1821 and PA3454 and PA5188) or (PA1535 and PA2767 and PA2940 and faoA [PA3014]) or (PA1535 and PA2767 and PA2940 and PA5188) or (PA1535 and PA2767 and foaB [PA3013] and faoA [PA3014]) or (PA1535 and PA2767 and foaB [PA3013] and PA5188) or (PA1535 and PA2767 and faoA [PA3014] and PA3454) or (PA1535 and PA2767 and PA3454 and PA5188) or (PA1535 and PA2841 and PA2940 and faoA [PA3014]) or (PA1535 and PA2841 and PA2940 and PA5188) or (PA1535 and PA2841 and foaB [PA3013] and faoA [PA3014]) or (PA1535 and PA2841 and foaB [PA3013] and PA5188) or (PA1535 and PA2841 and faoA [PA3014] and PA3454) or (PA1535 and PA2841 and PA3454 and PA5188) or (PA1535 and PA2940 and faoA [PA3014]) and PA3426 or (PA1535 and PA2940 and faoA [PA3014]) and PA4330 or (PA1535 and PA2940 and faoA [PA3014]) and PA5188 or (PA1535 and PA2940 and PA3426 and PA5188) or (PA1535 and PA2940 and PA4330 and PA5188) or (PA1535 and foaB [PA3013] and faoA [PA3014]) and PA3426 or (PA1535 and foaB [PA3013] and faoA [PA3014]) and PA4330 or (PA1535 and foaB [PA3013] and faoA [PA3014]) and PA5188 or (PA1535 and foaB [PA3013] and PA3426 and PA5188) or (PA1535 and foaB [PA3013] and PA4330 and PA5188) or (PA1535 and faoA [PA3014] and PA3426 and PA3454) or (PA1535 and faoA [PA3014] and PA3454) and PA4330 or (PA1535 and faoA [PA3014] and PA3454) and PA5188 or (PA1535 and PA3426 and PA3454 and PA5188) or (PA1535 and PA3454 and PA4330 and PA5188) or PA1629 and (PA1737 and PA2550 and PA2940) or PA1629 and (PA1737 and PA2550 and foaB [PA3013]) or PA1629 and (PA1737 and PA2550 and PA3454) or PA1629 and (PA1737 and PA2815 and PA2940) or PA1629 and (PA1737 and PA2815 and foaB [PA3013]) or PA1629 and (PA1737 and PA2815 and PA3454) or PA1629 and (PA1737 and PA2940 and PA4435) or PA1629 and (PA1737 and PA2940 and PA4994) or PA1629 and (PA1737 and foaB [PA3013] and PA4435) or PA1629 and (PA1737 and foaB [PA3013] and PA4994) or PA1629 and (PA1737 and PA3454 and PA4435) or PA1629 and (PA1737 and PA3454 and PA4994) or PA1629 and (PA2550 and PA2940 and faoA [PA3014]) or (PA1629 and PA2550 and PA2940 and PA5188) or PA1629 and (PA2550 and foaB [PA3013] and faoA [PA3014]) or (PA1629 and PA2550 and foaB [PA3013] and PA5188) or PA1629 and (PA2550 and faoA [PA3014] and PA3454) or (PA1629 and PA2550 and PA3454 and PA5188) or PA1629 and (PA2815 and PA2940 and faoA [PA3014]) or (PA1629 and PA2815 and PA2940 and PA5188) or PA1629 and (PA2815 and foaB [PA3013] and faoA [PA3014]) or (PA1629 and PA2815 and foaB [PA3013] and PA5188) or PA1629 and (PA2815 and faoA [PA3014] and PA3454) or (PA1629 and PA2815 and PA3454 and PA5188) or PA1629 and (PA2940 and faoA [PA3014] and PA4435) or PA1629 and (PA2940 and faoA [PA3014] and PA4994) or (PA1629 and PA2940 and PA4435 and PA5188) or (PA1629 and PA2940 and PA4994 and PA5188) or PA1629 and (foaB [PA3013] and faoA [PA3014] and PA4435) or PA1629 and (foaB [PA3013] and faoA [PA3014] and PA4994) or (PA1629 and foaB [PA3013] and PA4435 and PA5188) or (PA1629 and foaB [PA3013] and PA4994 and PA5188) or PA1629 and (faoA [PA3014] and PA3454 and PA4435) or PA1629 and (faoA [PA3014] and PA3454 and PA4994) or (PA1629 and PA3454 and PA4435 and PA5188) or (PA1629 and PA3454 and PA4994 and PA5188) or (PA1737 and PA1748 and PA2550 and PA2940) or (PA1737 and PA1748 and PA2550 and foaB [PA3013]) or (PA1737 and PA1748 and PA2550 and PA3454) or (PA1737 and PA1748 and PA2815 and PA2940) or (PA1737 and PA1748 and PA2815 and foaB [PA3013]) or (PA1737 and PA1748 and PA2815 and PA3454) or (PA1737 and PA1748 and PA2940 and PA4435) or (PA1737 and PA1748 and PA2940 and PA4994) or (PA1737 and PA1748 and foaB [PA3013] and PA4435) or (PA1737 and PA1748 and foaB [PA3013] and PA4994) or (PA1737 and PA1748 and PA3454 and PA4435) or (PA1737 and PA1748 and PA3454 and PA4994) or (PA1737 and PA1821 and PA2550 and PA2940) or (PA1737 and PA1821 and PA2550 and foaB [PA3013]) or (PA1737 and PA1821 and PA2550 and PA3454) or (PA1737 and PA1821 and PA2815 and PA2940) or (PA1737 and PA1821 and PA2815 and foaB [PA3013]) or (PA1737 and PA1821 and PA2815 and PA3454) or (PA1737 and PA1821 and PA2940 and PA4435) or (PA1737 and PA1821 and PA2940 and PA4994) or (PA1737 and PA1821 and foaB [PA3013] and PA4435) or (PA1737 and PA1821 and foaB [PA3013] and PA4994) or (PA1737 and PA1821 and PA3454 and PA4435) or (PA1737 and PA1821 and PA3454 and PA4994) or (PA1737 and PA2550 and PA2767 and PA2940) or (PA1737 and PA2550 and PA2767 and foaB [PA3013]) or (PA1737 and PA2550 and PA2767 and PA3454) or (PA1737 and PA2550 and PA2841 and PA2940) or (PA1737 and PA2550 and PA2841 and foaB [PA3013]) or (PA1737 and PA2550 and PA2841 and PA3454) or (PA1737 and PA2550 and PA2940) and faoA [PA3014] or (PA1737 and PA2550 and PA2940) and PA3426 or (PA1737 and PA2550 and PA2940) and PA4330 or (PA1737 and PA2550 and PA2940) and PA5188 or (PA1737 and PA2550 and foaB [PA3013]) and faoA [PA3014] or (PA1737 and PA2550 and foaB [PA3013]) and PA3426 or (PA1737 and PA2550 and foaB [PA3013]) and PA4330 or (PA1737 and PA2550 and foaB [PA3013]) and PA5188 or PA1737 and (PA2550 and faoA [PA3014] and PA3454) or (PA1737 and PA2550 and PA3426 and PA3454) or (PA1737 and PA2550 and PA3454) and PA4330 or (PA1737 and PA2550 and PA3454) and PA5188 or (PA1737 and PA2767 and PA2815 and PA2940) or (PA1737 and PA2767 and PA2815 and foaB [PA3013]) or (PA1737 and PA2767 and PA2815 and PA3454) or (PA1737 and PA2767 and PA2940 and PA4435) or (PA1737 and PA2767 and PA2940 and PA4994) or (PA1737 and PA2767 and foaB [PA3013] and PA4435) or (PA1737 and PA2767 and foaB [PA3013] and PA4994) or (PA1737 and PA2767 and PA3454 and PA4435) or (PA1737 and PA2767 and PA3454 and PA4994) or (PA1737 and PA2815 and PA2841 and PA2940) or (PA1737 and PA2815 and PA2841 and foaB [PA3013]) or (PA1737 and PA2815 and PA2841 and PA3454) or (PA1737 and PA2815 and PA2940) and faoA [PA3014] or (PA1737 and PA2815 and PA2940) and PA3426 or (PA1737 and PA2815 and PA2940) and PA4330 or (PA1737 and PA2815 and PA2940) and PA5188 or (PA1737 and PA2815 and foaB [PA3013]) and faoA [PA3014] or (PA1737 and PA2815 and foaB [PA3013]) and PA3426 or (PA1737 and PA2815 and foaB [PA3013]) and PA4330 or (PA1737 and PA2815 and foaB [PA3013]) and PA5188 or PA1737 and (PA2815 and faoA [PA3014] and PA3454)